434924.5 (emmamglass/PATHGENN): Ubiquinone and other terpenoid-quinone biosynthesis
Organism: Coxiella burnetii CbuK_Q154
21 reactions and 17 genes.
The model file names no subsystems; reactions are grouped by the subsystem or pathway that their identifiers have in BiGG, VMH, KEGG or MetaCyc, so a group may be only a fragment of its pathway.
Gene identifiers with a prefix, such as cbd:CBUD_2049, appear to be sequence matches in KEGG and can belong to other species.

- Chorismate => 4-Hydroxybenzoate + Pyruvate in the cytosol. chorismate pyruvate-lyase (4-hydroxybenzoate-forming) (EC 4.1.3.40), encoded by cbd:CBUD_2049.
- Farnesylfarnesylgeraniol + 4-Hydroxybenzoate => 3-Octaprenyl-4-hydroxybenzoate + PPi + H+ in the cytosol. All-Trans-Octaprenyl-Diphosphate:4-Hydroxybenzoate 3-Octaprenyltransferase (EC 2.5.1.-, 2.5.1.39), encoded by cbc:CbuK_1999.
- Polyprenyl diphosphate + 4-Hydroxybenzoate <=> 4-Hydroxy-3-polyprenylbenzoate + PPi + H+ in the cytosol. Polyisopentenylpyrolinate:4-hydroxybenzoate nonaprenyltransferase (EC 2.5.1.-, 2.5.1.39), encoded by cbc:CbuK_1999.
- 2dmmq7 + S-Adenosyl-L-methionine <=> S-Adenosyl-homocysteine + H+ + mql7 in the cytosol. S-Adenosyl-L-Methione:Demethylmenaquinone Methyltransferase (EC 2.1.1.163), encoded by nmo:Nmlp_1188 or cbc:CbuK_2068.
- 2-Polyprenyl-6-methoxy-1,4-benzoquinone + S-Adenosyl-L-methionine <=> 2-Polyprenyl-3-methyl-6-methoxy-1,4-benzoquinone + S-Adenosyl-homocysteine + H+ in the cytosol. R08774 (EC 2.1.1.201), encoded by nmo:Nmlp_1188 or cbc:CbuK_2068.
- Demethylmenaquinol + S-Adenosyl-L-methionine <=> S-Adenosyl-homocysteine + H+ + Menaquinol in the cytosol. S-adenosyl-L-methione:demethylmenaquinol methyltransferase (EC 2.1.1.163), encoded by nmo:Nmlp_1188 or cbc:CbuK_2068.
- 2-Octaprenyl-3-methyl-5-hydroxy-6-methoxy-1,4-benzoquinone + S-Adenosyl-L-methionine <=> Ubiquinone-8 + S-Adenosyl-homocysteine + 3 H+ in the cytosol. R05614 (EC 2.1.1.64), encoded by cbc:CbuK_0546 or ret:RHE_CH02423 or agv:OJF2_72070.
- 2-Octaprenyl-6-hydroxyphenol + S-Adenosyl-L-methionine <=> 2-Octaprenyl-6-methoxyphenol + S-Adenosyl-homocysteine + H+ in the cytosol. S-Adenosyl-L-Methionine:3-(All-Trans-Octaprenyl)Benzene-1,2-Diol 2-O-Methyltransferase (EC 2.1.1.222), encoded by cbc:CbuK_0546 or ret:RHE_CH02423 or agv:OJF2_72070.
- 3-Polyprenylcatechol + S-Adenosyl-L-methionine <=> 2-Polyprenyl-6-methoxyphenol + S-Adenosyl-homocysteine + H+ in the cytosol. S-Adenosyl-L-Methionine:3-Polyprenylcatechol 1-O-Methyltransferase; (EC 2.1.1.-, 2.1.1.222), encoded by cbc:CbuK_0546 or ret:RHE_CH02423 or agv:OJF2_72070.
- 2-Polyprenyl-3-methyl-5-hydroxy-6-methoxy-1,4-benzoquinone + S-Adenosyl-L-methionine <=> S-Adenosyl-homocysteine + Q in the cytosol. R08781 (EC 2.1.1.114, 2.1.1.64), encoded by cbc:CbuK_0546 or ret:RHE_CH02423 or agv:OJF2_72070.
- O2 + 2-Polyprenyl-6-methoxyphenol <=> 2-Polyprenyl-6-methoxy-1,4-benzoquinone + H2O in the cytosol. R08773 (EC 1.14.13.-), encoded by cbu:CBU_0075.
- NADH + H+ + mql7 <=> NAD + Menaquinol in the cytosol. Nadh:Menaquinone Oxidoreductase (EC 1.6.5.2), encoded by cbc:CbuK_1809 or dat:HRM2_16600 or esj:SJ05684_b55300.
- NADPH + O2 + 2-Polyprenyl-3-methyl-6-methoxy-1,4-benzoquinone <=> 2-Polyprenyl-3-methyl-5-hydroxy-6-methoxy-1,4-benzoquinone + H2O + NADP in the cytosol. R08775 (EC 1.14.13.-), encoded by cbc:CbuK_0170.
- 2-Octaprenyl-6-methoxy-1,4-benzoquinone + S-Adenosyl-L-methionine => 2-Octaprenyl-3-methyl-6-methoxy-1,4-benzoquinone + S-Adenosyl-homocysteine + H+ in the cytosol. rxn03397_c (EC 2.1.1.201), encoded by nmo:Nmlp_1188 or cbc:CbuK_2068.
- Demethylphylloquinone + S-Adenosyl-L-methionine => Vitamin K1 + S-Adenosyl-homocysteine + H+ in the cytosol. rxn04674 (EC 2.1.1.163), encoded by nmo:Nmlp_1188 or cbc:CbuK_2068.
- L-Tyrosine + 2-Oxoglutarate <=> L-Glutamate + p-hydroxyphenylpyruvate in the cytosol. Tyrosine Transaminase (EC 2.6.1.1, 2.6.1.5, 2.6.1.57), encoded by cbd:CBUD_1545.
- Chorismate <=> Isochorismate in the cytosol. Menf (EC 5.4.4.2, 5.4.99.6), encoded by obt:OPIT5_19020.
- 1,4-Dihydroxy-2-naphthoyl-CoA + H2O => 1-4-Dihydroxy-2-naphthoate + CoA + H+ in the cytosol. 1,4-dihydroxy-2-naphthoyl-CoA hydrolase (EC 3.1.2.28), encoded by cbc:CbuK_0923.
- 4-Hydroxybenzoyl-CoA + H2O => CoA + H+ + 4-Hydroxybenzoate in the cytosol. 4-Hydroxybenzoyl-CoA hydrolase (EC 3.1.2.23), encoded by ceb:B0D95_01235.
- 2-Octaprenylphenol + NADPH + O2 + H+ => 2-Octaprenyl-6-hydroxyphenol + H2O + NADP in the cytosol. rxn03394 (EC 1.14.13.-), encoded by cbc:CbuK_1978.
- 2-Polyprenylphenol + NADPH + O2 + H+ <=> H2O + NADP + 3-Polyprenylcatechol in the cytosol. 2-polyprenylphenol,NADPH:oxygen oxidoreductase (6-hydroxylating), encoded by cbc:CbuK_1978.